One subsystem of Eggerthella_lenta_DSM15644 (turnbaughlab/2022_Elenta_metabolicReconstructions), a genome-scale metabolic model of Eggerthella lenta: 11 reactions and 6 genes.

- ATP + Cobinamide + H+ ⇌ Adenosyl cobinamide + triphosphate(5-) in the cytosol. Cobinamide adenyltransferase (EC 2.5.1.17), encoded by Eggerthella_lenta_DSM15644.CDS.587 or Eggerthella_lenta_DSM15644.CDS.587_CDS.
- Adenosyl cobinamide + ATP → Adenosyl cobinamide phosphate + ADP + H+ in the cytosol. Adenosyl cobinamide kinase (EC 2.7.1.156), no gene assigned.
- Adenosyl cobinamide phosphate + GTP + H+ → Adenosine-GDP-cobinamide + Diphosphate in the cytosol. Adenosyl cobinamide phosphate guanyltransferase (EC 2.7.7.62), no gene assigned.
- Adenosine-GDP-cobinamide + N1-(alpha-D-ribosyl)-5,6-dimethylbenzimidazole → Adenosylcobalamin + GMP + H+ in the cytosol. Adenosylcobalamin 5-phosphate synthase (EC 2.7.8.26), no gene assigned.
- ATP + Cob(I)yrinate a,c diamide + H+ → Adenosyl cobyrinate diamide + triphosphate(5-) in the cytosol. cob(I)yrinic acid a,c-diamide adenosyltransferase (EC 2.5.1.17), encoded by Eggerthella_lenta_DSM15644.CDS.587_CDS or Eggerthella_lenta_DSM15644.CDS.587.
- 2 ATP + Cobyrinate + 2 L-glutamine + H2O → 2 ADP + Cob(II)yrinate a,c diamide + 2 L-glutamate + H+ + Diphosphate in the cytosol. Cob(II)yrinate a,c-diamide synthase (glutamine-hydrolysing), encoded by Eggerthella_lenta_DSM15644.CDS.1733_CDS or Eggerthella_lenta_DSM15644.CDS.1733.
- N1-(5-Phospho-alpha-D-ribosyl)-5,6-dimethylbenzimidazole + H2O → phosphate + N1-(alpha-D-ribosyl)-5,6-dimethylbenzimidazole in the cytosol. alpha-ribazole 5-phosphate phosphatase (EC 3.1.3.73), no gene assigned.
- S-Adenosyl-L-methionine + Uroporphyrinogen III ⇌ S-Adenosyl-L-homocysteine + H+ + Precorrin 1 in the cytosol. S adenosyl L methionine uroporphyrinogen III C methyltransferase, encoded by Eggerthella_lenta_DSM15644.CDS.2346 or Eggerthella_lenta_DSM15644.CDS.2346_CDS.
- S-Adenosyl-L-methionine + Precorrin 1 ⇌ S-Adenosyl-L-homocysteine + dihydrosirohydrochlorin in the cytosol. S adenosyl L methionine precorrin 1 C methyltransferase, encoded by Eggerthella_lenta_DSM15644.CDS.2346_CDS or Eggerthella_lenta_DSM15644.CDS.2346.
- dihydrosirohydrochlorin + NAD+ → H+ + NADH + sirohydrochlorin in the cytosol. sirohydrochlorin dehydrogenase (NAD) (EC 1.3.1.76), no gene assigned.
- Fe2+ + sirohydrochlorin → 3 H+ + Siroheme in the cytosol. sirohydrochlorin ferrochelatase (EC 4.99.1.4), no gene assigned.

Genes: Eggerthella_lenta_DSM15644.CDS.587, Eggerthella_lenta_DSM15644.CDS.587_CDS, Eggerthella_lenta_DSM15644.CDS.1733_CDS, Eggerthella_lenta_DSM15644.CDS.1733, Eggerthella_lenta_DSM15644.CDS.2346_CDS, Eggerthella_lenta_DSM15644.CDS.2346

Subsystem: Vitamin B12 metabolism